UTI89 (AuReMe/MeneVal): L-cysteine degradation II
Organism: an organism or community that the file does not name
3 reactions and 2 genes.

- L-cysteine => hydrogen sulfide + 2-aminoprop-2-enoate in the cytosol. RXN-15129, encoded by (UTI89_C4261) or (UTI89_C1810).
- 2-aminoprop-2-enoate => 2-iminopropanoate in the cytosol. RXN-15124, no gene assigned.
- 2-iminopropanoate + H2O => pyruvate + ammonium in the cytosol. RXN-15127, no gene assigned.

Genes: UTI89_C4261, UTI89_C1810